YL58 (AGStecher/OMM12-Resource): NAD salvage pathway II (PNC IV cycle)
Organism: Blautia producta
7 reactions and 3 genes.

reaction | equation | compartment | EC | gene rule | PMID
rxn00076_c0: NAD+ phosphohydrolase | H2O + NAD -> 2 H+ + AMP + Nicotinamide ribonucleotide | cytosol | 3.6.1.23, 3.6.1.9, 3.6.1.19 | QQQ93632_1 | -
rxn00105_c0: ATP:nicotinamide-nucleotide adenylyltransferase | ATP + Nicotinamide ribonucleotide <-> PPi + NAD | cytosol | 2.7.7.18 | - | -
rxn01669_c0: Nicotinamide-D-ribonucleotide amidohydrolase | H2O + Nicotinamide ribonucleotide -> NH3 + Nicotinate ribonucleotide | cytosol | 3.5.1.42 | QQQ93245_1 | -
rxn02155_c0: ATP:nicotinamide-nucleotide adenylyltransferase | ATP + Nicotinate ribonucleotide <-> PPi + Deamido-NAD | cytosol | 2.7.7.18 | - | -
rxn00138_c0: deamido-NAD+:ammonia ligase (AMP-forming) | NH3 + ATP + Deamido-NAD -> PPi + 2 H+ + NAD + AMP | cytosol | 6.3.5.1 | QQQ94712_1 | -
rxn00190_c0: Deamido-NAD+:L-glutamine amido-ligase (AMP-forming) | H2O + ATP + L-Glutamine + Deamido-NAD -> PPi + 2 H+ + NAD + L-Glutamate + AMP | cytosol | 6.3.5.1 | QQQ94712_1 | -
rxn02154_c0: Deamino-NAD+ nucleotidohydrolase | H2O + Deamido-NAD -> 2 H+ + AMP + Nicotinate ribonucleotide | cytosol | 3.6.1.23, 3.6.1.9, 3.6.1.19 | QQQ93632_1 | -